Reactions with no subsystem in Pan troglodytes (part 8 of 9)
Subsystem of Bekaert2010_chimpanzee_inferred_metabolic_network (BioModels MODEL1008120000), a genome-scale metabolic model of Pan troglodytes. It holds 682 reactions.

reaction | equation | compartment | EC | gene rule | PMID
ISO_407 | 2 protein-linked asparagine residue (N-glycosylation site)_XH + (alpha-D-Glucosyl)3-(alpha-D-mannosyl)8-beta-D-mannosyl-diacetylchitobiosyldiphosphodolichol, human uterine homolog_C1905H3140N20O770P20 + (alpha-D-Glucosyl)3-(alpha-D-mannosyl)8-beta-D-mannosyl-diacetylchitobiosyldiphosphodolichol, human liver homolog_C1960H3228N20O770P20 -> Dolichol diphosphate, human liver homolog_C1080H1758O70P20 + 2 (alpha-D-Glucosyl)3-(alpha-D-mannosyl)8-beta-D-mannosyl-diacetylchitobiosyl-L-asparagine (protein)_C88H147N2O70X + Dolichol diphosphate, human uterine homolog_C1025H1670O70P20 + 2 H+_H | endoplasmicReticulum | 2.4.1.119 | - | -
ISO_225: Prostaglandin E synthase | Prostaglandin H2_C20H31O5 <-> Prostaglandin E2_C20H31O5 | endoplasmicReticulum | 5.3.99.3 | - | -
ISO_692 | Phenylpyruvate_C9H7O3 + 3-(4-Hydroxyphenyl)pyruvate + 2 O2_O2 -> Homogentisate_C8H7O4 + 2-Hydroxyphenylacetate + 2 CO2_CO2 | cytosol | 1.13.11.27 | - | -
ISO_367: Homogentisate:oxygen 1,2-oxidoreductase (decyclizing) | Homogentisate_C8H7O4 + O2_O2 -> 4-Maleylacetoacetate + H+_H | cytosol | 1.13.11.5 | - | -
ISO_446: maleylacetoacetate isomerase | 4-Maleylacetoacetate -> 4-Fumarylacetoacetate | cytosol | 5.2.1.2 | - | -
ISO_725: Arachidonate 15-lipoxygenase | arachidonic acid_C20H31O2 + O2_O2 -> 15-Hydroperoxyeicosatetraenoic acid_C20H31O4 | cytosol | 1.13.11.33 | - | -
ISO_658: malic enzyme (NADP), mitochondrial | L-Malate_C4H4O5 + Nicotinamide adenine dinucleotide phosphate_C21H25N7O17P3 -> CO2_CO2 + Pyruvate_C3H3O3 + Nicotinamide adenine dinucleotide phosphate - reduced_C21H26N7O17P3 | mitochondria | 1.1.1.40 | - | -
ISO_614 | Dolichyl phosphate D-mannose, human uterine homolog_C1085H1780O90P10 + Dolichyl phosphate D-mannose, human liver homolog_C1140H1868O90P10 + 2 glucosaminyl-acylphosphatidylinositol_C31H58NO14PFULLRCO2FULLR2CO2 -> Dolichol phosphate, human liver homolog_C1080H1758O40P10 + Dolichol phosphate, human uterine homolog_C1025H1670O40P10 + 2 mannosyl-glucosaminyl-acylphosphatidylinositiol (H2)_C37H68NO19PFULLRCO2FULLR2CO2 + 2 H+_H | endoplasmicReticulum | - | - | -
ISO_918 | phosphoethanolaminyl-trimannosyl-glucosaminyl-acylphosphatidylinositol (H6')_C51H94N2O32P2FULLRCO2FULLR2CO2 + trimannosyl-glucosaminyl-acylphosphatidylinositol (H4)_C49H88NO29PFULLRCO2FULLR2CO2 + (phosphoethanolaminyl-mannosyl),(phosphoethanolaminyl)-dimannosyl-glucosaminyl-acylphosphatidylinositol (H7')_C53H100N3O35P3FULLRCO2FULLR2CO2 + dimannosyl-glucosaminyl-acylphosphatidylinositol (H3)_C43H78NO24PFULLRCO2FULLR2CO2 + 5 phosphatidylethanolamine (homo sapiens)_C5H12NO4PFULLRCO2FULLR2CO2 + mannosyl-glucosaminyl-acylphosphatidylinositiol (H2)_C37H68NO19PFULLRCO2FULLR2CO2 -> (mannosyl),(phosphoethanolaminyl)-mannosyl-glucosylaminyl-acylphosphatidylinositol (B)_C45H84N2O27P2FULLRCO2FULLR2CO2 + (phosphoethanolaminyl-dimannosyl),(phosphoethanolaminyl)-mannosyl-glucosaminyl-acylphosphatidylinositol (H7)_C53H100N3O35P3FULLRCO2FULLR2CO2 + glycophosphatidylinositol (GPI) anchor precursor (3-(phosphoethanolaminyl-mannosyl)-glucosaminyl-acylphosphatidylinositol) (H8)_C55H106N4O38P4FULLRCO2FULLR2CO2 + 5 diacylglycerol (homo sapiens)_C3H6OFULLRCO2FULLR2CO2 + (dimannosyl),(phosphoethanolaminyl)-mannosyl-glucosylaminyl-acylphosphatidylinositol (H6)_C51H94N2O32P2FULLRCO2FULLR2CO2 + phosphoethanolaminyl-mannosyl-glucosylaminyl-acylphosphatidylinositol (H5)_C39H74N2O22P2FULLRCO2FULLR2CO2 | endoplasmicReticulum | - | - | -
ISO_825 | phosphoethanolaminyl-trimannosyl-glucosaminyl-acylphosphatidylinositol (H6')_C51H94N2O32P2FULLRCO2FULLR2CO2 + 3 phosphatidylethanolamine (homo sapiens)_C5H12NO4PFULLRCO2FULLR2CO2 + ({[(mannosyl),(phosphoethanolaminyl)]-dimannosyl},{phosphoethanolaminyl})-mannosyl-glucosaminyl-acylphosphatidylinositol (M4B)_C59H110N3O40P3FULLRCO2FULLR2CO2 + (phosphoethanolaminyl-dimannosyl),(phosphoethanolaminyl)-mannosyl-glucosaminyl-acylphosphatidylinositol (H7)_C53H100N3O35P3FULLRCO2FULLR2CO2 -> glycophosphatidylinositol (GPI) anchor precursor (3-(phosphoethanolaminyl-mannosyl)-glucosaminyl-acylphosphatidylinositol) (H8)_C55H106N4O38P4FULLRCO2FULLR2CO2 + 3 diacylglycerol (homo sapiens)_C3H6OFULLRCO2FULLR2CO2 + (phosphoethanolaminyl-mannosyl),(phosphoethanolaminyl)-dimannosyl-glucosaminyl-acylphosphatidylinositol (H7')_C53H100N3O35P3FULLRCO2FULLR2CO2 + mannosyl-3-(phosphoethanolaminyl-mannosyl)-glucosaminyl-acylphosphatidylinositol (M4A)_C61H116N4O43P4FULLRCO2FULLR2CO2 | endoplasmicReticulum | - | - | -
ISO_422 | 2 (phosphoethanolaminyl-dimannosyl),(phosphoethanolaminyl)-mannosyl-glucosaminyl-acylphosphatidylinositol (H7)_C53H100N3O35P3FULLRCO2FULLR2CO2 + 2 glycophosphatidylinositol (GPI) anchor precursor (3-(phosphoethanolaminyl-mannosyl)-glucosaminyl-acylphosphatidylinositol) (H8)_C55H106N4O38P4FULLRCO2FULLR2CO2 + Dolichyl phosphate D-mannose, human uterine homolog_C1085H1780O90P10 + 2 (dimannosyl),(phosphoethanolaminyl)-mannosyl-glucosylaminyl-acylphosphatidylinositol (H6)_C51H94N2O32P2FULLRCO2FULLR2CO2 + Dolichyl phosphate D-mannose, human liver homolog_C1140H1868O90P10 -> Dolichol phosphate, human liver homolog_C1080H1758O40P10 + 2 mannosyl-3-(phosphoethanolaminyl-mannosyl)-glucosaminyl-acylphosphatidylinositol (M4A)_C61H116N4O43P4FULLRCO2FULLR2CO2 + Dolichol phosphate, human uterine homolog_C1025H1670O40P10 + 2 ({[(mannosyl),(phosphoethanolaminyl)]-dimannosyl},{phosphoethanolaminyl})-mannosyl-glucosaminyl-acylphosphatidylinositol (M4B)_C59H110N3O40P3FULLRCO2FULLR2CO2 + 2 (trimannosyl),(phosphoethanolaminyl)-mannosyl-glucosaminyl-acylphosphatidylinositol (M4C)_C57H104N2O37P2FULLRCO2FULLR2CO2 + 6 H+_H | endoplasmicReticulum | - | - | -
ISO_662 | phosphoethanolaminyl-trimannosyl-glucosaminyl-acylphosphatidylinositol (H6')_C51H94N2O32P2FULLRCO2FULLR2CO2 + 6 phosphatidylethanolamine (homo sapiens)_C5H12NO4PFULLRCO2FULLR2CO2 + (dimannosyl),(phosphoethanolaminyl)-mannosyl-glucosylaminyl-acylphosphatidylinositol (H6)_C51H94N2O32P2FULLRCO2FULLR2CO2 + trimannosyl-glucosaminyl-acylphosphatidylinositol (H4)_C49H88NO29PFULLRCO2FULLR2CO2 + ({[(mannosyl),(phosphoethanolaminyl)]-dimannosyl},{phosphoethanolaminyl})-mannosyl-glucosaminyl-acylphosphatidylinositol (M4B)_C59H110N3O40P3FULLRCO2FULLR2CO2 + (trimannosyl),(phosphoethanolaminyl)-mannosyl-glucosaminyl-acylphosphatidylinositol (M4C)_C57H104N2O37P2FULLRCO2FULLR2CO2 + (phosphoethanolaminyl-dimannosyl),(phosphoethanolaminyl)-mannosyl-glucosaminyl-acylphosphatidylinositol (H7)_C53H100N3O35P3FULLRCO2FULLR2CO2 -> phosphoethanolaminyl-trimannosyl-glucosaminyl-acylphosphatidylinositol (H6')_C51H94N2O32P2FULLRCO2FULLR2CO2 + glycophosphatidylinositol (GPI) anchor precursor (3-(phosphoethanolaminyl-mannosyl)-glucosaminyl-acylphosphatidylinositol) (H8)_C55H106N4O38P4FULLRCO2FULLR2CO2 + 6 diacylglycerol (homo sapiens)_C3H6OFULLRCO2FULLR2CO2 + ({[(mannosyl),(phosphoethanolaminyl)]-dimannosyl},{phosphoethanolaminyl})-mannosyl-glucosaminyl-acylphosphatidylinositol (M4B)_C59H110N3O40P3FULLRCO2FULLR2CO2 + (phosphoethanolaminyl-mannosyl),(phosphoethanolaminyl)-dimannosyl-glucosaminyl-acylphosphatidylinositol (H7')_C53H100N3O35P3FULLRCO2FULLR2CO2 + mannosyl-3-(phosphoethanolaminyl-mannosyl)-glucosaminyl-acylphosphatidylinositol (M4A)_C61H116N4O43P4FULLRCO2FULLR2CO2 + (phosphoethanolaminyl-dimannosyl),(phosphoethanolaminyl)-mannosyl-glucosaminyl-acylphosphatidylinositol (H7)_C53H100N3O35P3FULLRCO2FULLR2CO2 | endoplasmicReticulum | - | - | -
ISO_457 | (phosphoethanolaminyl-dimannosyl),(phosphoethanolaminyl)-mannosyl-glucosaminyl-acylphosphatidylinositol (H7)_C53H100N3O35P3FULLRCO2FULLR2CO2 + 3 glycophosphatidylinositol (GPI)-anchored protein precursor_XY + glycophosphatidylinositol (GPI) anchor precursor (3-(phosphoethanolaminyl-mannosyl)-glucosaminyl-acylphosphatidylinositol) (H8)_C55H106N4O38P4FULLRCO2FULLR2CO2 + ({[(mannosyl),(phosphoethanolaminyl)]-dimannosyl},{phosphoethanolaminyl})-mannosyl-glucosaminyl-acylphosphatidylinositol (M4B)_C59H110N3O40P3FULLRCO2FULLR2CO2 -> 3 glycophosphatidylinositol (GPI) signal sequence (C-terminal peptide)_Y + glycophosphatidylinositol (GPI)-anchored protein_C55H106N4O38P4FULLRCO2FULLR2CO2X + (phosphoethanolaminyl-dimannosyl),(phosphoethanolaminyl)-mannosyl-glucosaminyl-acylphosphatidylinositol_C53H100N3O35P3FULLRCO2FULLR2CO2X + ({[(mannosyl),(phosphoethanolaminyl)]-dimannosyl},{phosphoethanolaminyl})-mannosyl-glucosaminyl-acylphosphatidylinositol-Protein (M4B)_C59H110N3O40P3FULLRCO2FULLR2CO2X | endoplasmicReticulum | - | - | -
ISO_166 | mannosyl-3-(phosphoethanolaminyl-mannosyl)-glucosaminyl-acylphosphatidylinositol (M4A)_C61H116N4O43P4FULLRCO2FULLR2CO2 + (phosphoethanolaminyl-dimannosyl),(phosphoethanolaminyl)-mannosyl-glucosaminyl-acylphosphatidylinositol (H7)_C53H100N3O35P3FULLRCO2FULLR2CO2 + 4 glycophosphatidylinositol (GPI)-anchored protein precursor_XY + glycophosphatidylinositol (GPI) anchor precursor (3-(phosphoethanolaminyl-mannosyl)-glucosaminyl-acylphosphatidylinositol) (H8)_C55H106N4O38P4FULLRCO2FULLR2CO2 + ({[(mannosyl),(phosphoethanolaminyl)]-dimannosyl},{phosphoethanolaminyl})-mannosyl-glucosaminyl-acylphosphatidylinositol (M4B)_C59H110N3O40P3FULLRCO2FULLR2CO2 -> 4 glycophosphatidylinositol (GPI) signal sequence (C-terminal peptide)_Y + glycophosphatidylinositol (GPI)-anchored protein_C55H106N4O38P4FULLRCO2FULLR2CO2X + (phosphoethanolaminyl-dimannosyl),(phosphoethanolaminyl)-mannosyl-glucosaminyl-acylphosphatidylinositol_C53H100N3O35P3FULLRCO2FULLR2CO2X + mannosyl-3-(phosphoethanolaminyl-mannosyl)-glucosaminyl-acylphosphatidylinositol-Protein (M4A)_C61H116N4O43P4FULLRCO2FULLR2CO2X + ({[(mannosyl),(phosphoethanolaminyl)]-dimannosyl},{phosphoethanolaminyl})-mannosyl-glucosaminyl-acylphosphatidylinositol-Protein (M4B)_C59H110N3O40P3FULLRCO2FULLR2CO2X | endoplasmicReticulum | - | - | -
ISO_754 | trimannosyl-glucosaminyl-acylphosphatidylinositol (H4)_C49H88NO29PFULLRCO2FULLR2CO2 + 3 phosphatidylethanolamine (homo sapiens)_C5H12NO4PFULLRCO2FULLR2CO2 + (dimannosyl),(phosphoethanolaminyl)-mannosyl-glucosylaminyl-acylphosphatidylinositol (H6)_C51H94N2O32P2FULLRCO2FULLR2CO2 + (trimannosyl),(phosphoethanolaminyl)-mannosyl-glucosaminyl-acylphosphatidylinositol (M4C)_C57H104N2O37P2FULLRCO2FULLR2CO2 -> phosphoethanolaminyl-trimannosyl-glucosaminyl-acylphosphatidylinositol (H6')_C51H94N2O32P2FULLRCO2FULLR2CO2 + (phosphoethanolaminyl-dimannosyl),(phosphoethanolaminyl)-mannosyl-glucosaminyl-acylphosphatidylinositol (H7)_C53H100N3O35P3FULLRCO2FULLR2CO2 + 3 diacylglycerol (homo sapiens)_C3H6OFULLRCO2FULLR2CO2 + ({[(mannosyl),(phosphoethanolaminyl)]-dimannosyl},{phosphoethanolaminyl})-mannosyl-glucosaminyl-acylphosphatidylinositol (M4B)_C59H110N3O40P3FULLRCO2FULLR2CO2 | endoplasmicReticulum | - | - | -
ISO_106 | 2 (mannosyl),(phosphoethanolaminyl)-mannosyl-glucosylaminyl-acylphosphatidylinositol (B)_C45H84N2O27P2FULLRCO2FULLR2CO2 + 2 dimannosyl-glucosaminyl-acylphosphatidylinositol (H3)_C43H78NO24PFULLRCO2FULLR2CO2 + Dolichyl phosphate D-mannose, human uterine homolog_C1085H1780O90P10 + Dolichyl phosphate D-mannose, human liver homolog_C1140H1868O90P10 -> Dolichol phosphate, human liver homolog_C1080H1758O40P10 + 2 trimannosyl-glucosaminyl-acylphosphatidylinositol (H4)_C49H88NO29PFULLRCO2FULLR2CO2 + Dolichol phosphate, human uterine homolog_C1025H1670O40P10 + 2 (dimannosyl),(phosphoethanolaminyl)-mannosyl-glucosylaminyl-acylphosphatidylinositol (H6)_C51H94N2O32P2FULLRCO2FULLR2CO2 + 4 H+_H | endoplasmicReticulum | - | - | -
ISO_782: dodecenoyl-Coenzyme A delta isomerase | trans-Dodec-2-enoyl-CoA_C33H52N7O17P3S <-> 3-dodecenoyl CoA_C33H52N7O17P3S | mitochondria | 5.3.3.8 | - | -
ISO_102 | 2 H2O_H2O + 5-Diphosphoinositol pentakisphosphate_C6H6O27P7 + Diphosphoinositol tetrakisphosphate_C6H7O24P6 -> 2 H+_H + 1D-myo-Inositol 1,3,4,5,6-pentakisphosphate_C6H7O21P5 + 2 Phosphate_HO4P + myo-Inositol hexakisphosphate_C6H6O24P6 | nucleus | 3.6.1.52 | - | -
ISO_175: malic enzyme (NADP) | L-Malate_C4H4O5 + Nicotinamide adenine dinucleotide phosphate_C21H25N7O17P3 -> Pyruvate_C3H3O3 + CO2_CO2 + Nicotinamide adenine dinucleotide phosphate - reduced_C21H26N7O17P3 | cytosol | 1.1.1.40 | - | -
ISO_665: L-Tryptophan:oxygen 2,3-oxidoreductase (decyclizing) | L-Tryptophan_C11H12N2O2 + O2_O2 -> L-Formylkynurenine_C11H12N2O4 | cytosol | 1.13.11.11 | - | -
ISO_374: deoxyguanosine kinase | Deoxyguanosine_C10H13N5O4 + ATP_C10H12N5O13P3 -> ADP_C10H12N5O10P2 + dGMP_C10H12N5O7P + H+_H | mitochondria | 2.7.1.113 | - | -
ISO_939: Lecithin-cholesterol acyltransferase | Phosphatidylcholine (homo sapiens)_C8H18NO4PFULLRCO2FULLR2CO2 + Cholesterol_C27H46O -> lysophosphatidylcholine (homo sapiens)_C8H19NO5PFULLRCO2 + cholesterol ester (from FULLR2)_C27H45FULLR2CO2 | extraorganism | 2.3.1.43 | - | -
ISO_465: Citrate lyase | Citrate_C6H5O7 -> Oxaloacetate_C4H2O5 + Acetate_C2H3O2 | cytosol | 4.1.3.6 | - | -
ISO_855: Arachidonate 12-lipoxygenase R | arachidonic acid_C20H31O2 + O2_O2 -> 12R-Hydroperoxyeicosatetraenoate | cytosol | 1.13.11.31 | - | -
ISO_871 | (alpha-D-Mannosyl)6-beta-D-mannosyl-diacetylchitobiosyldiphosphodolichol, human uterine homolog_C1605H2640N20O520P20 + Dolichyl phosphate D-mannose, human uterine homolog_C1085H1780O90P10 + (alpha-D-Mannosyl)6-beta-D-mannosyl-diacetylchitobiosyldiphosphodolichol, human liver homolog_C1660H2728N20O520P20 + Dolichyl phosphate D-mannose, human liver homolog_C1140H1868O90P10 -> Dolichol phosphate, human liver homolog_C1080H1758O40P10 + (alpha-D-Mannosyl)7-beta-D-mannosyl-diacetylchitobiosyldiphosphodolichol, human liver homolog_C1720H2828N20O570P20 + Dolichol phosphate, human uterine homolog_C1025H1670O40P10 + (alpha-D-Mannosyl)7-beta-D-mannosyl-diacetylchitobiosyldiphosphodolichol, human uterine homolog_C1665H2740N20O570P20 + 2 H+_H | endoplasmicReticulum | 2.4.1.130 | - | -
ISO_820: Hydroxybenzoate Decaprenyltransferase | all trans Decaprenyl diphosphate_C50H81O7P2 + 4-Hydroxybenzoate -> 3-Decaprenyl-4-hydroxybenzoate + Diphosphate_HO7P2 | mitochondria | - | - | -
ISO_52: _1-acylglycerol-3-phosphate O-acyltransferase 1 | lysophosphatidic acid (homo sapiens)_C3H6O5PFULLRCO2 + R total 2 coenzyme A_CO2FULLR2C21H31N7O15P3S -> Coenzyme A_C21H32N7O16P3S + phosphatidic acid (homo sapiens)_C3H5O4PFULLRCO2FULLR2CO2 | cytosol | 2.3.1.51 | - | -
ISO_315: GalNAc transferase, Golgi apparatus | UDP-N-acetyl-D-galactosamine_C17H25N3O17P2 + protein-linked serine or threonine residue (O-glycosylation site)_XH -> UDP_C9H11N2O12P2 + H+_H + Tn antigen_C8H14NO5X | GolgiApparatus | 2.4.1.41 | - | -
ISO_926: Core 3 beta-GlcNAc-transferase, Golgi apparatus | UDP-N-acetyl-D-glucosamine_C17H25N3O17P2 + Tn antigen_C8H14NO5X -> UDP_C9H11N2O12P2 + H+_H + Core 3_C16H27N2O10X | GolgiApparatus | 2.4.1.147 | - | -
ISO_598 | 2 UDP-N-acetyl-D-glucosamine_C17H25N3O17P2 + Core 3_C16H27N2O10X + T antigen (core 1)_C14H24NO10X -> Core 4_C24H40N3O15X + 2 UDP_C9H11N2O12P2 + 2 H+_H + Core 2_C22H37N2O15X | GolgiApparatus | 2.4.1.148, 2.4.1.102 | - | -
ISO_416 | 2 UDP-N-acetyl-D-glucosamine_C17H25N3O17P2 + Core 2_C22H37N2O15X + T antigen (core 1)_C14H24NO10X -> 2 UDP_C9H11N2O12P2 + 2 H+_H + GlcNAc-alpha-1,4-Core 1_C22H37N2O15X + GlcNAc-alpha-1,4-Core 2_C30H50N3O20X | GolgiApparatus | - | - | -
ISO_897 | 2 UDP-N-acetyl-D-glucosamine_C17H25N3O17P2 + T antigen (core 1)_C14H24NO10X + Tn antigen_C8H14NO5X -> 2 UDP_C9H11N2O12P2 + 2 H+_H + Core 6_C16H27N2O10X + Core 2_C22H37N2O15X | GolgiApparatus | 2.4.1.102 | - | -
ISO_287: N-acetylgalactosamine 3-beta-galactosyltransferase, Golgi apparatus | UDPgalactose_C15H22N2O17P2 + Tn antigen_C8H14NO5X -> UDP_C9H11N2O12P2 + H+_H + T antigen (core 1)_C14H24NO10X | GolgiApparatus | 2.4.1.122 | - | -
ISO_842: Core 2 acetylglucosaminyltransferase, Golgi apparatus | UDP-N-acetyl-D-glucosamine_C17H25N3O17P2 + T antigen (core 1)_C14H24NO10X -> UDP_C9H11N2O12P2 + H+_H + Core 2_C22H37N2O15X | GolgiApparatus | 2.4.1.102 | - | -
ISO_484: Cyanide sulfurtransferase, mitochondrial | Hydrogen cyanide_CHN + Thiosulfate_O3S2 -> Sulfite_O3S + Thiocyanate_CNS + H+_H | mitochondria | 2.8.1.1 | - | -
ISO_777: UDPgalactose:D-glucose 4-beta-D-galactosyltransferase, Golgi apparatus | D-Glucose_C6H12O6 + UDPgalactose_C15H22N2O17P2 -> Lactose_C12H22O11 + UDP_C9H11N2O12P2 + H+_H | GolgiApparatus | 2.4.1.22 | - | -
ISO_363: alanine-glyoxylate transaminase (irreversible), mitochondrial | Glyoxylate_C2H1O3 + L-Alanine_C3H7NO2 -> Glycine_C2H5NO2 + Pyruvate_C3H3O3 | mitochondria | 2.6.1.44 | - | -
ISO_836: UDP-D-galactose:galactosylxylose galactosyltransferase, Golgi apparatus | Gal-Xyl-L-Ser (protein)_C11H19O9X + UDPgalactose_C15H22N2O17P2 -> UDP_C9H11N2O12P2 + H+_H + (Gal)2-Xyl-L-Ser (protein)_C17H29O14X | GolgiApparatus | 2.4.1.134 | - | -
ISO_320: UDP-D-glucuronate:galactosylgalactosylxylose glucuronosyltransferase, Golgi apparatus | (Gal)2-Xyl-L-Ser (protein)_C17H29O14X + UDP-D-glucuronate_C15H19N2O18P2 -> UDP_C9H11N2O12P2 + H+_H + chondroitin sulfate/heparan sulfate linkage region (GlcA-(Gal)2-Xyl-L-Ser (protein))_C23H36O20X | GolgiApparatus | 2.4.1.135 | - | -
ISO_37 | 5 UDP-N-acetyl-D-glucosamine_C17H25N3O17P2 + heparan sulfate, precursor 4_C51H76N2O42X + heparan sulfate, precursor 2_C37H56NO31X + chondroitin sulfate/heparan sulfate linkage region (GlcA-(Gal)2-Xyl-L-Ser (protein))_C23H36O20X + heparan sulfate, precursor 8_C79H116N4O64X + heparan sulfate, precursor 6_C65H96N3O53X -> heparan sulfate, precursor 1_C31H49NO25X + heparan sulfate, precursor 9_C87H129N5O69X + 5 UDP_C9H11N2O12P2 + 5 H+_H + heparan sulfate, precursor 5_C59H89N3O47X + heparan sulfate, precursor 7_C73H109N4O58X + heparan sulfate, precursor 3_C45H69N2O36X | GolgiApparatus | - | - | -
ISO_657 | heparan sulfate, precursor 1_C31H49NO25X + 4 UDP-N-acetyl-D-glucosamine_C17H25N3O17P2 + heparan sulfate, precursor 4_C51H76N2O42X + 4 UDP-D-glucuronate_C15H19N2O18P2 + heparan sulfate, precursor 2_C37H56NO31X + heparan sulfate, precursor 5_C59H89N3O47X + heparan sulfate, precursor 8_C79H116N4O64X + heparan sulfate, precursor 7_C73H109N4O58X + heparan sulfate, precursor 3_C45H69N2O36X + heparan sulfate, precursor 6_C65H96N3O53X -> heparan sulfate, precursor 9_C87H129N5O69X + 8 UDP_C9H11N2O12P2 + 8 H+_H + heparan sulfate, precursor 4_C51H76N2O42X + heparan sulfate, precursor 2_C37H56NO31X + heparan sulfate, precursor 5_C59H89N3O47X + heparan sulfate, precursor 8_C79H116N4O64X + heparan sulfate, precursor 7_C73H109N4O58X + heparan sulfate, precursor 3_C45H69N2O36X + heparan sulfate, precursor 6_C65H96N3O53X | GolgiApparatus | - | - | -
ISO_691 | 4 UDP-N-acetyl-D-glucosamine_C17H25N3O17P2 + heparan sulfate, precursor 4_C51H76N2O42X + heparan sulfate, precursor 2_C37H56NO31X + heparan sulfate, precursor 8_C79H116N4O64X + heparan sulfate, precursor 6_C65H96N3O53X -> heparan sulfate, precursor 9_C87H129N5O69X + 4 UDP_C9H11N2O12P2 + 4 H+_H + heparan sulfate, precursor 5_C59H89N3O47X + heparan sulfate, precursor 7_C73H109N4O58X + heparan sulfate, precursor 3_C45H69N2O36X | GolgiApparatus | - | - | -
ISO_735: alpha-N-acetylglucosaminyltransferase I, Golgi apparatus | UDP-N-acetyl-D-glucosamine_C17H25N3O17P2 + chondroitin sulfate/heparan sulfate linkage region (GlcA-(Gal)2-Xyl-L-Ser (protein))_C23H36O20X -> heparan sulfate, precursor 1_C31H49NO25X + UDP_C9H11N2O12P2 + H+_H | GolgiApparatus | - | - | -
ISO_785 | 1.5 O2_O2 + 3alpha,7alpha-Dihydroxy-5beta-cholest-24-enoyl-CoA + 3alpha,7alpha,12alpha-Trihydroxy-5beta-cholestanoyl-CoA(S) + 2 Flavin adenine dinucleotide reduced_C27H33N9O15P2 -> 2 Flavin adenine dinucleotide oxidized_C27H31N9O15P2 + 2 H2O_H2O + 3alpha,7alpha,24-Trihydroxy-5beta-cholestanoyl-CoA + 3alpha,7alpha,12alpha-Trihydroxy-5beta-cholest-24-enoyl-CoA | peroxisome | 1.3.3.6 | - | -
ISO_722 | 2 Palmitoyl-CoA (n-C16:0CoA)_C37H62N7O17P3S + nervonyl coenzyme A_C45H76N7O17P3S + lignocericyl coenzyme A_C45H78N7O17P3S + 32 H2O_H2O + tetracosapentaenoyl coenzyme A, n-3_C45H68N7O17P3S + 32 Nicotinamide adenine dinucleotide_C21H26N7O14P2 + stearidonyl coenzyme A_C39H58N7O17P3S + 22 O2_O2 + 2 docosa-4,7,10,13,16-pentaenoyl coenzyme A_C43H64N7O17P3S + tetracosahexaenoyl coenzyme A_C45H66N7O17P3S + arachidyl coenzyme A_C41H70N7O17P3S + timnodonyl coenzyme A_C41H60N7O17P3S + 32 Coenzyme A_C21H32N7O16P3S + Stearoyl-CoA (n-C18:0CoA)_C39H66N7O17P3S + tetracosatetraenoyl coenzyme A_C45H70N7O17P3S + cervonyl coenzyme A_C43H62N7O17P3S + gamma-linolenoyl-CoA_C39H60N7O17P3S + adrenyl coenzyme A_C43H66N7O17P3S + Hexacosanoyl-CoA (n-C26:0CoA)_C47H82N7O17P3S + tetracosapentaenoyl coenzyme A, n-6_C45H68N7O17P3S -> clupanodonyl CoA_C43H64N7O17P3S + Palmitoyl-CoA (n-C16:0CoA)_C37H62N7O17P3S + lignocericyl coenzyme A_C45H78N7O17P3S + stearidonyl coenzyme A_C39H58N7O17P3S + docosa-4,7,10,13,16-pentaenoyl coenzyme A_C43H64N7O17P3S + 3 Octanoyl-CoA (n-C8:0CoA)_C29H46N7O17P3S + 32 Nicotinamide adenine dinucleotide - reduced_C21H27N7O14P2 + Octadecenoyl-CoA (n-C18:1CoA)_C39H64N7O17P3S + arachidyl coenzyme A_C41H70N7O17P3S + 2 timnodonyl coenzyme A_C41H60N7O17P3S + 32 H+_H + Stearoyl-CoA (n-C18:0CoA)_C39H66N7O17P3S + gamma-linolenoyl-CoA_C39H60N7O17P3S + cervonyl coenzyme A_C43H62N7O17P3S + trans-Hexadec-2-enoyl-CoA_C37H60N7O17P3S + 32 Acetyl-CoA_C23H34N7O17P3S + adrenyl coenzyme A_C43H66N7O17P3S + 22 Hydrogen peroxide_H2O2 + C20:4-CoA_C41H62N7O17P3S | peroxisome | 1.3.99.3, 1.3.3.6 | - | -
ISO_366 | Palmitoyl-CoA (n-C16:0CoA)_C37H62N7O17P3S + pristanoyl coa_C40H68N7O17P3S + nervonyl coenzyme A_C45H76N7O17P3S + lignocericyl coenzyme A_C45H78N7O17P3S + 36 H2O_H2O + tetracosapentaenoyl coenzyme A, n-3_C45H68N7O17P3S + stearidonyl coenzyme A_C39H58N7O17P3S + 23 O2_O2 + 2 docosa-4,7,10,13,16-pentaenoyl coenzyme A_C43H64N7O17P3S + arachidyl coenzyme A_C41H70N7O17P3S + 35 Coenzyme A_C21H32N7O16P3S + Stearoyl-CoA (n-C18:0CoA)_C39H66N7O17P3S + cervonyl coenzyme A_C43H62N7O17P3S + adrenyl coenzyme A_C43H66N7O17P3S + Hexacosanoyl-CoA (n-C26:0CoA)_C47H82N7O17P3S + 35 Nicotinamide adenine dinucleotide_C21H26N7O14P2 + timnodonyl coenzyme A_C41H60N7O17P3S + tetracosahexaenoyl coenzyme A_C45H66N7O17P3S + Propenoyl-CoA_C24H34N7O17P3S + tetracosatetraenoyl coenzyme A_C45H70N7O17P3S + gamma-linolenoyl-CoA_C39H60N7O17P3S + tetracosapentaenoyl coenzyme A, n-6_C45H68N7O17P3S -> 4,8 dimethylnonanoyl-CoA_C32H54N7O17P3S + Palmitoyl-CoA (n-C16:0CoA)_C37H62N7O17P3S + lignocericyl coenzyme A_C45H78N7O17P3S + stearidonyl coenzyme A_C39H58N7O17P3S + docosa-4,7,10,13,16-pentaenoyl coenzyme A_C43H64N7O17P3S + 35 Nicotinamide adenine dinucleotide - reduced_C21H27N7O14P2 + Octadecenoyl-CoA (n-C18:1CoA)_C39H64N7O17P3S + arachidyl coenzyme A_C41H70N7O17P3S + Stearoyl-CoA (n-C18:0CoA)_C39H66N7O17P3S + cervonyl coenzyme A_C43H62N7O17P3S + adrenyl coenzyme A_C43H66N7O17P3S + C20:4-CoA_C41H62N7O17P3S + 23 Hydrogen peroxide_H2O2 + 2 Propanoyl-CoA_C24H36N7O17P3S + clupanodonyl CoA_C43H64N7O17P3S + 3 Octanoyl-CoA (n-C8:0CoA)_C29H46N7O17P3S + 2 timnodonyl coenzyme A_C41H60N7O17P3S + 35 H+_H + gamma-linolenoyl-CoA_C39H60N7O17P3S + 33 Acetyl-CoA_C23H34N7O17P3S + 3-Hydroxypropionyl-CoA | peroxisome | 1.3.99.3, 1.1.1.35, 4.2.1.17 | - | -
ISO_26 | Palmitoyl-CoA (n-C16:0CoA)_C37H62N7O17P3S + 3-Oxohexacosyl-CoA + pristanoyl coa_C40H68N7O17P3S + nervonyl coenzyme A_C45H76N7O17P3S + lignocericyl coenzyme A_C45H78N7O17P3S + 35 H2O_H2O + tetracosapentaenoyl coenzyme A, n-3_C45H68N7O17P3S + stearidonyl coenzyme A_C39H58N7O17P3S + 23 O2_O2 + 2 docosa-4,7,10,13,16-pentaenoyl coenzyme A_C43H64N7O17P3S + arachidyl coenzyme A_C41H70N7O17P3S + 41 Coenzyme A_C21H32N7O16P3S + Stearoyl-CoA (n-C18:0CoA)_C39H66N7O17P3S + 3-Oxododecanoyl-CoA + cervonyl coenzyme A_C43H62N7O17P3S + adrenyl coenzyme A_C43H66N7O17P3S + Hexacosanoyl-CoA (n-C26:0CoA)_C47H82N7O17P3S + 3-Oxooctadecanoyl-CoA + 3-Oxotetradecanoyl-CoA + 35 Nicotinamide adenine dinucleotide_C21H26N7O14P2 + 3-Oxodecanoyl-CoA + timnodonyl coenzyme A_C41H60N7O17P3S + tetracosahexaenoyl coenzyme A_C45H66N7O17P3S + tetracosatetraenoyl coenzyme A_C45H70N7O17P3S + gamma-linolenoyl-CoA_C39H60N7O17P3S + 3-Oxohexadecanoyl-CoA + tetracosapentaenoyl coenzyme A, n-6_C45H68N7O17P3S -> 4,8 dimethylnonanoyl-CoA_C32H54N7O17P3S + 2 Palmitoyl-CoA (n-C16:0CoA)_C37H62N7O17P3S + lignocericyl coenzyme A_C45H78N7O17P3S + stearidonyl coenzyme A_C39H58N7O17P3S + docosa-4,7,10,13,16-pentaenoyl coenzyme A_C43H64N7O17P3S + 35 Nicotinamide adenine dinucleotide - reduced_C21H27N7O14P2 + Octadecenoyl-CoA (n-C18:1CoA)_C39H64N7O17P3S + arachidyl coenzyme A_C41H70N7O17P3S + Stearoyl-CoA (n-C18:0CoA)_C39H66N7O17P3S + Tetradecanoyl-CoA (n-C14:0CoA)_C35H58N7O17P3S + cervonyl coenzyme A_C43H62N7O17P3S + adrenyl coenzyme A_C43H66N7O17P3S + C20:4-CoA_C41H62N7O17P3S + 23 Hydrogen peroxide_H2O2 + 2 Propanoyl-CoA_C24H36N7O17P3S + clupanodonyl CoA_C43H64N7O17P3S + 4 Octanoyl-CoA (n-C8:0CoA)_C29H46N7O17P3S + 2 timnodonyl coenzyme A_C41H60N7O17P3S + 35 H+_H + tetracosanoyl-CoA (n-C24:0CoA)_C45H78N7O17P3S + gamma-linolenoyl-CoA_C39H60N7O17P3S + Dodecanoyl-CoA (n-C12:0CoA)_C33H54N7O17P3S + 39 Acetyl-CoA_C23H34N7O17P3S + Decanoyl-CoA (n-C10:0CoA)_C31H50N7O17P3S | peroxisome | 1.3.99.3, 2.3.1.16 | - | -
ISO_425 | Palmitoyl-CoA (n-C16:0CoA)_C37H62N7O17P3S + pristanoyl coa_C40H68N7O17P3S + 4 H2O_H2O + adrenyl coenzyme A_C43H66N7O17P3S + phytanyl coa_C41H70N7O17P3S -> adrenic acid_C22H35O2 + phytanic acid_C20H39O2 + 4 Coenzyme A_C21H32N7O16P3S + 4 H+_H + pristanic acid_C19H37O2 + Hexadecanoate (n-C16:0)_C16H31O2 | peroxisome | - | - | -
ISO_14: carnitine dimethyl nonanoyl transferase, revsible, peroxisomal | 4,8 dimethylnonanoyl-CoA_C32H54N7O17P3S + L-Carnitine_C7H15NO3 <-> Coenzyme A_C21H32N7O16P3S + 4,8 dimethylnonanoyl carnitine_C18H37NO4 | peroxisome | 2.3.1.7 | - | -
ISO_394 | O2_O2 + 3 Coenzyme A_C21H32N7O16P3S + 3alpha,7alpha,12alpha-Trihydroxy-5beta-24-oxocholestanoyl-CoA + 3alpha,7alpha-Dihydroxy-5beta-cholestanoyl-CoA + 3alpha,7alpha,12alpha,26-Tetrahydroxy-5beta-cholestane -> H2O_H2O + chenodeoxycholoyl coenzyme a_C45H70N7O19P3S + Choloyl-CoA_C45H70N7O20P3S + 3 Propanoyl-CoA_C24H36N7O17P3S + Chenodeoxyglycocholoyl-CoA_C45H70N7O19P3S | peroxisome | - | - | -
ISO_560 | 2 Choloyl-CoA_C45H70N7O20P3S + Chenodeoxyglycocholoyl-CoA_C45H70N7O19P3S + 3 Glycine_C2H5NO2 + 2 Taurine_C2H7NO3S + 2 chenodeoxycholoyl coenzyme a_C45H70N7O19P3S -> taurocholic acid_C26H45NO7S + 5 Coenzyme A_C21H32N7O16P3S + glycocholate_C26H43NO6 + taurochenodeoxycholate_C26H45NO6S + glycochenodeoxycholate_C26H43NO5 + Chenodeoxyglycocholate_C26H43NO5 | peroxisome | 2.3.1.65 | - | -
ISO_164: peroxisomal lumped long chain fatty acid oxidation | pristanoyl coa_C40H68N7O17P3S + 3 H2O_H2O + 2 O2_O2 + 3 Coenzyme A_C21H32N7O16P3S + 3 Nicotinamide adenine dinucleotide_C21H26N7O14P2 -> 4,8 dimethylnonanoyl-CoA_C32H54N7O17P3S + 3 Nicotinamide adenine dinucleotide - reduced_C21H27N7O14P2 + 2 Hydrogen peroxide_H2O2 + 2 Propanoyl-CoA_C24H36N7O17P3S + 3 H+_H + Acetyl-CoA_C23H34N7O17P3S | peroxisome | - | - | -
ISO_856 | H2O_H2O + 2 O2_O2 + L-Pipecolate_C6H11NO2 + Sarcosine_C3H7NO2 -> Formaldehyde_CH2O + 2,3,4,5-Tetrahydropyridine-2-carboxylate + 2 Hydrogen peroxide_H2O2 + Glycine_C2H5NO2 + H+_H | peroxisome | 1.5.3.7, 1.5.3.1 | - | -
ISO_267 | 2 H2O_H2O + cis-2-Methyl-5-isopropylhexa-2,5-dienoyl-CoA_C31H46N7O17P3S + (S)-3-Hydroxybutanoyl-CoA_C25H38N7O18P3S + trans-2-Methyl-5-isopropylhexa-2,5-dienoyl-CoA_C31H46N7O17P3S <-> H2O_H2O + Crotonoyl-CoA_C25H36N7O17P3S + 2 3-Hydroxy-2,6-dimethyl-5-methylene-heptanoyl-CoA | peroxisome | 4.2.1.17 | - | -
ISO_233: peroxisomal acyl-CoA thioesterase | Palmitoyl-CoA (n-C16:0CoA)_C37H62N7O17P3S + H2O_H2O -> Coenzyme A_C21H32N7O16P3S + H+_H + Hexadecanoate (n-C16:0)_C16H31O2 | peroxisome | - | - | -
ISO_230: D-aspartate oxidase, peroxisomal | H2O_H2O + O2_O2 + D-Aspartate_C4H6NO4 -> Oxaloacetate_C4H2O5 + Hydrogen peroxide_H2O2 + Ammonium_H4N | peroxisome | 1.4.3.1 | - | -
ISO_693 | 3 H2O_H2O + 2 O2_O2 + Hypoxanthine_C5H4N4O + Nicotinamide adenine dinucleotide_C21H26N7O14P2 + 2 Xanthine_C5H4N4O2 -> Nicotinamide adenine dinucleotide - reduced_C21H27N7O14P2 + 2 Urate_C5H4N4O3 + 2 Hydrogen peroxide_H2O2 + Xanthine_C5H4N4O2 + H+_H | peroxisome | 1.1.1.204 | - | -